Generated by homology with MetaCyc database (JunGeng/Microbiota-D3): L-lysine biosynthesis VI
Organism: Alistipes putredinis DSM 17216
4 reactions and 4 genes.

1. 4-hydroxy-tetrahydrodipicolinate synthase, EC 4.3.3.7
   L-aspartate 4-semialdehyde + pyruvate => (2S,4S)-4-hydroxy-2,3,4,5-tetrahydrodipicolinate + H+ + H2O  (system)
   Genes: dapA [WP_022460938.1]
   Evidence: PMID 20503968

2. 4-hydroxy-tetrahydrodipicolinate reductase, EC 1.17.1.8
   (2S,4S)-4-hydroxy-2,3,4,5-tetrahydrodipicolinate + NADH-P-OR-NOP + H+ => (S)-2,3,4,5-tetrahydrodipicolinate + NAD(P)+ + H2O  (system)
   Genes: dapB [WP_004329198.1]
   Evidence: PMID 4378965

3. aspartate kinase;aspartokinase, EC 2.7.2.4
   ATP + L-aspartate => ADP + L-aspartyl-4-phosphate  (system)
   Genes: ALIPUT_RS04225 [WP_004328488.1]

4. aspartate semialdehyde dehydrogenase;aspartate-beta-semialdehyde dehydrogenase;aspartate-semialdehyde dehydrogenase, EC 1.2.1.11
   L-aspartate 4-semialdehyde + NADP+ + phosphate <=> L-aspartyl-4-phosphate + NADPH + H+  (system)
   Genes: ALIPUT_RS04045 [WP_004328450.1]